AGORA2 Cutibacterium acnes HL083PA1: Vitamin B2 metabolism
Organism: Cutibacterium acnes HL083PA1
13 reactions and 13 genes.

- D-ribulose 5-phosphate(2-) -> 3,4-dihydroxy-2-butanone 4-phosphate + Formate + H+ in the cytosol. 3,4-Dihydroxy-2-butanone-4-phosphate synthase (EC 4.1.99.12), encoded by 765087.3.1697_6.peg.
- 4-(1-D-Ribitylamino)-5-aminouracil + 3,4-dihydroxy-2-butanone 4-phosphate -> 6,7-Dimethyl-8-(1-D-ribityl)lumazine + 2 H2O + phosphate in the cytosol. riboflavin synthase (EC 2.5.1.9), encoded by 765087.3.1698_8.peg.
- 2 6,7-Dimethyl-8-(1-D-ribityl)lumazine -> 4-(1-D-Ribitylamino)-5-aminouracil + Riboflavin in the cytosol. riboflavin synthase (EC 2.5.1.9), encoded by 765087.3.1696_10.peg.
- ATP + Riboflavin -> ADP + FMN + H+ in the cytosol. Riboflavin Kinase (EC 2.7.1.26), encoded by 765087.3.568_17_19.peg.
- ATP + FMN + H+ -> FAD + Diphosphate in the cytosol. FMN Adenylyltransferase (EC 2.7.7.2), encoded by 765087.3.568_17_19.peg.
- 2,5-Diamino-6-(ribosylamino)-4-(3H)-pyrimidinone 5-phosphate + H2O + H+ -> 5-Amino-6-(5-phosphoribosylamino)uracil + Ammonium in the cytosol. diaminohydroxyphosphoribosylaminopryrimidine deaminase (25drapp) (EC 3.5.4.26), encoded by 765087.3.1695_2_5.peg.
- 5-Amino-6-(5-phosphoribosylamino)uracil + H+ + NADPH -> 5-Amino-6-(5-phosphoribitylamino)uracil + NADP+ in the cytosol. 5-amino-6-(5-phosphoribosylamino)uracil reductase (EC 1.1.1.193), encoded by 765087.3.1695_2_5.peg.
- 5-Amino-6-(5-phosphoribitylamino)uracil + H2O -> 4-(1-D-Ribitylamino)-5-aminouracil + phosphate in the cytosol. pyrimidine phosphatase (EC 3.1.3.-), no gene assigned.
- 4 Fe2+ + 4 H+ + O2 -> 4 Fe3+ + 2 H2O in the cytosol. Ferroxidase (EC 1.16.3.1), encoded by HMPREF9585_RS03975.
- GTP + 3 H2O -> 2,5-Diamino-6-hydroxy-4-(5-phosphoribosylamino)-pyrimidine + Formate + 2 H+ + Diphosphate in the cytosol. GTP cyclohydrolase II (EC 3.5.4.25), encoded by 765087.3.1697_6.peg.
- 2,5-Diamino-6-hydroxy-4-(5-phosphoribosylamino)-pyrimidine + H2O + H+ -> 5-Amino-6-(5-phosphoribosylamino)uracil + Ammonium in the cytosol. diaminohydroxyphosphoribosylaminopyrimidine deaminase (EC 3.5.4.26), encoded by HMPREF9585_RS03375 and (WP_002547749.1 or HMPREF9585_RS03375).
- ATP + GTP -> AMP + Guanosine 3-diphosphate 5-triphosphate + H+ in the cytosol. GTP diphosphokinase (EC 2.7.6.5), encoded by HMPREF9585_RS01055 or WP_002515690.1.
- H2O + NMN -> phosphate + N-Ribosylnicotinamide in the cytosol. 5-Nucleotidase (dTMP) (EC 3.1.3.35, 3.1.3.5, 3.1.3.89), encoded by HMPREF9585_RS04160 or HMPREF9585_RS04165 or HMPREF9585_RS04170.

Genes: 765087.3.1695_2_5.peg, 765087.3.1697_6.peg, HMPREF9585_RS03375, WP_002547749.1, HMPREF9585_RS03975, 765087.3.568_17_19.peg, HMPREF9585_RS01055, WP_002515690.1, HMPREF9585_RS04160, HMPREF9585_RS04165, HMPREF9585_RS04170, 765087.3.1698_8.peg, 765087.3.1696_10.peg